Pathway: Vitamin B6 metabolism - Brevibacterium sp. JSBI002
KEGG pathway brej00750
Organism: Brevibacterium sp. JSBI002 (Prokaryotes > Bacteria > Actinomycetota > Brevibacterium)
The steps and any description are KEGG's general ones. This genome's genes are matched to them by orthology.
Only part of this genome's gene assignments is listed here.
Class: Metabolism > Metabolism of cofactors and vitamins

Reactions
2-Oxo-3-hydroxy-4-phosphobutanoate <=> O-Phospho-4-hydroxy-L-threonine. O-Phospho-4-hydroxy-L-threonine + 2-Oxoglutarate <=> 2-Oxo-3-hydroxy-4-phosphobutanoate + L-Glutamate (R05085, EC 2.6.1.52). Catalysed by phosphoserine aminotransferase: serC (LJ362_13775).
D-Ribose 5-phosphate + D-Glyceraldehyde 3-phosphate + L-Glutamine => Pyridoxal phosphate. D-Ribose 5-phosphate + D-Glyceraldehyde 3-phosphate + L-Glutamine <=> Pyridoxal phosphate + L-Glutamate + 3 H2O + Orthophosphate (R10089, EC 4.3.3.6). Catalysed by pyridoxal 5'-phosphate synthase pdxS subunit: pdxS (LJ362_06715); pyridoxal 5'-phosphate synthase pdxT subunit: pdxT (LJ362_06710).
O-Phospho-4-hydroxy-L-threonine => 4-Hydroxy-L-threonine. O-Phospho-4-hydroxy-L-threonine + H2O <=> 4-Hydroxy-L-threonine + Orthophosphate (R05086, EC 4.2.3.1). Catalysed by threonine synthase: thrC (LJ362_07295).

Modules complete in this genome
Pyridoxal phosphate biosynthesis, R5P + glyceraldehyde-3P + glutamine => pyridoxal-P (M00916)
